SRR22360816_bin.25 (ParkinsonLab/Chicken_microbiome): 4-sulfocatechol degradation
Organism: an organism or community that the file does not name
3 reactions and 1 gene.

1. 3-oxoadipate:NAD+ oxidoreductase (rxn02141_c0), EC 1.3.1.32
   H+ + NADH + Maleylacetate => NAD + 3-Oxoadipate  (cytosol)
   Genes: k141_96311_4138_2714

2. 3-oxoadipate:NADP+ oxidoreductase (rxn02142_c0), EC 1.3.1.32
   H+ + NADPH + Maleylacetate => NADP + 3-Oxoadipate  (cytosol)
   Genes: k141_96311_4138_2714

3. maleylacetate reductase (rxn16086_c0), EC 1.3.1.32
   H+ + NADH + 5-Methylmaleylacetate => NAD + 2-Methyl-3-oxoadipate  (cytosol)
   Genes: k141_96311_4138_2714